Organism: Rattus norvegicus
Category: Metabolic

Description
A triglyceride (TG, triacylglycerol, TAG, or triacylglyceride) is an ester derived from glycerol and three fatty acids. Triglycerides are the main constituents of body fat in humans and other animals, as well as vegetable fat. They are also present in the blood to enable the bidirectional transference of adipose fat and blood glucose from the liver, and are a major component of human skin oils (Wikipedia). De novo biosynthesis of triglycerides is also known as the phosphatidic acid pathway, and it is mainly associated with the liver and adipose tissue. All membrane-localized enzymes are coloured dark green in the image. First, dihydroxyacetone phosphate (or glycerone phosphate) from glycolysis is used by the cytosolic enzyme glycerol-3-phosphate dehydrogenase [NAD(+)] to synthesize sn-glycerol 3-phosphate. Second, the mitochondrial outer membrane enzyme glycerol-3-phosphate acyltransferase esterifies an acyl-group to the sn-1 position of sn-glycerol 3-phosphate to form 1-acyl-sn-glycerol 3-phosphate (lysophosphatidic acid or LPA). The next three steps are localized to the endoplasmic reticulum membrane. The enzyme 1-acyl-sn-glycerol-3-phosphate acyltransferase converts LPA into phosphatidic acid (1,2-diacyl-sn-glycerol 3-phosphate) by esterifying an acyl-group to the sn-2 position of the glycerol backbone. Next, magnesium-dependent phosphatidate phosphatase catalyzes the conversion of phosphatidic acid into diacylglycerol. Last, the enzyme diacylglycerol O-acyltransferase synthesizes triacylglycerol from diacylglycerol and a fatty acyl-CoA.

Reactions and transport
1. NADH + Dihydroxyacetone phosphate + Hydrogen Ion => NAD + Glycerol 3-phosphate; enzyme: Glycerol-3-phosphate dehydrogenase [NAD(+)], cytoplasmic (Gpd1l)
2. Decanoyl-CoA + Glycerol 3-phosphate => Coenzyme A + LPA(10:0/0:0); enzyme: Glycerol-3-phosphate acyltransferase 2, mitochondrial (Gpat2)
3. Transport: LPA(10:0/0:0) [Mitochondrial Outer Membrane] => LPA(10:0/0:0) [Endoplasmic Reticulum Membrane]
4. LPA(10:0/0:0) + Isotetradecanoyl-CoA => Coenzyme A + PA(10:0/i-14:0); enzyme: 1-acylglycerol-3-phosphate O-acyltransferase 1
5. Water + PA(10:0/i-14:0) => DG(10:0/i-14:0/0:0) + Phosphate; enzyme: Lipin 2
6. DG(10:0/i-14:0/0:0) + Isopentadecanoyl-CoA => Coenzyme A + TG(10:0/i-14:0/i-15:0); enzyme: Diacylglycerol O-acyltransferase (Dgat1)

Linked pathways
Glycolysis via Dihydroxyacetone phosphate

Proteins
Glycerol-3-phosphate dehydrogenase [NAD(+)] (Gpd1l, D3ZAP9); Glycerol-3-phosphate acyltransferase 2, mitochondrial (Gpat2, D3ZI76); 1-acylglycerol-3-phosphate O-acyltransferase 1; Lipin 2; Diacylglycerol O-acyltransferase 1 (Dgat1, Q9ERM3)

Metabolites
Coenzyme A; DG(10:0/i-14:0/0:0); Decanoyl-CoA; Dihydroxyacetone phosphate; Glycerol 3-phosphate; Hydrogen Ion; Isopentadecanoyl-CoA; Isotetradecanoyl-CoA; LPA(10:0/0:0); NAD; NADH; PA(10:0/i-14:0); Phosphate; TG(10:0/i-14:0/i-15:0); Water

Pathway: De Novo Triacylglycerol Biosynthesis TG(10:0/i-14:0/i-15:0) (SMP0105160, PW106201)